One subsystem of SRR9205757.asm1 (Gibbons-Lab/2021_microbiome_course_data), a genome-scale metabolic model of an organism or community that the file does not name: 14 reactions and 19 genes.
The model file names no subsystems; reactions are grouped by the subsystem or pathway that their identifiers have in BiGG, VMH, KEGG or MetaCyc, so a group may be only a fragment of its pathway.

1. (S)-alpha-hydroxyglutarate dehydrogenase, EC 1.1.1.272, 1.1.1.399
   (S)-2-Hydroxyglutarate + NAD+ <-> 2-Oxoglutarate + H+ + NADH  (cytosol)
   Genes: k141_344_334

2. D-serine dehydrogenase
   NADP+ + D-Serine <-> 2-Aminomalonate semialdehyde + H+ + NADPH  (cytosol)
   Genes: k141_114_69

3. L-serine dehydrogenase, EC 1.1.1.276
   NADP+ + L-Serine <-> 2-Aminomalonate semialdehyde + H+ + NADPH  (cytosol)
   Genes: k141_114_69

4. Glycerate kinase, EC 2.7.1.165, 2.7.1.31
   ATP + (R)-Glycerate -> D-Glycerate 2-phosphate + ADP + H+  (cytosol)
   Genes: k141_33_314

5. Homoserine dehydrogenase  NADH   irreversible, EC 1.1.1.3
   L-Aspartate 4-semialdehyde + H+ + NADH -> L-Homoserine + NAD+  (cytosol)
   Genes: k141_266_6

6. Phosphoglycerate dehydrogenase, EC 1.1.1.95
   3-Phospho-D-glycerate + NAD+ -> 3-Phosphohydroxypyruvate + H+ + NADH  (cytosol)
   Genes: k141_288_13 or k141_33_3 or k141_344_280 or k141_344_334 or (k141_288_13 and k141_344_334)

7. Phosphoserine transaminase, EC 2.6.1.52
   3-Phosphohydroxypyruvate + L-Glutamate -> 2-Oxoglutarate + O-Phospho-L-serine  (cytosol)
   Genes: k141_142_24 or k141_344_281

8. Phosphoserine phosphatase (L-serine), EC 3.1.3.3
   H2O + O-Phospho-L-serine -> Phosphate + L-Serine  (cytosol)
   Genes: k141_350_117

9. Glycine hydroxymethyltransferase, reversible, EC 2.1.2.1
   L-Serine + 5,6,7,8-Tetrahydrofolate <-> Glycine + H2O + 5,10-Methylenetetrahydrofolate  (cytosol)
   Genes: k141_287_346

10. Glycine C-acetyltransferase, EC 2.3.1.29, 2.3.1.37
   Acetyl-CoA + Glycine <-> L-2-Amino-3-oxobutanoate + CoA  (cytosol)
   Genes: k141_190_15

11. L-serine deaminase, EC 4.3.1.15, 4.3.1.17, 4.3.1.19
   L-Serine -> Ammonium + Pyruvate  (cytosol)
   Genes: k141_24_19 or k141_71_4

12. Sarcosine oxidase, EC 1.5.3.1
   H2O + O2 + Sarcosine -> Formaldehyde + Glycine + Hydrogen peroxide  (cytosol)
   Genes: k141_86_308

13. D-serine deaminase, EC 4.3.1.18
   D-Serine -> Ammonium + Pyruvate  (cytosol)
   Genes: k141_24_19

14. L-threonine dehydrogenase, EC 1.1.1.103
   NAD+ + L-Threonine -> L-2-Amino-3-oxobutanoate + H+ + NADH  (cytosol)
   Genes: k141_119_92 or k141_190_14 or k141_288_237 or k141_288_419

Genes: k141_344_334, k141_114_69, k141_287_346, k141_190_15, k141_33_314, k141_266_6, k141_288_13, k141_33_3, k141_344_280, k141_142_24, k141_344_281, k141_350_117, k141_86_308, k141_24_19, k141_71_4, k141_119_92, k141_190_14, k141_288_237, k141_288_419

Subsystem: Glycine and Serine Metabolism